Pathway: Pyruvate metabolism - Xanthomonas oryzae pv. oryzicola CFBP7342
KEGG pathway xoz00620
Organism: Xanthomonas oryzae pv. oryzicola CFBP7342 (Prokaryotes > Bacteria > other Gammaproteobacteria > Xanthomonas)
Projected from a reference pathway through KEGG orthologs, so not all of it need apply to this organism.
Only part of this genome's gene assignments is listed here.
Class: Metabolism > Carbohydrate metabolism

## Pyruvate oxidation, pyruvate => acetyl-CoA (module M00307, complete in this genome)
1. Pyruvate + Thiamin diphosphate => 2-(alpha-Hydroxyethyl)thiamine diphosphate. Pyruvate + Thiamin diphosphate <=> 2-(alpha-Hydroxyethyl)thiamine diphosphate + CO2 (R00014, EC 1.2.4.1). Catalysed by pyruvate dehydrogenase E1 component: aceE (BE73_21310).
2. 2-(alpha-Hydroxyethyl)thiamine diphosphate + Enzyme N6-(lipoyl)lysine <=> [Dihydrolipoyllysine-residue acetyltransferase] S-acetyldihydrolipoyllysine + Thiamin diphosphate (R03270, EC 1.2.4.1). Catalysed by pyruvate dehydrogenase E1 component: aceE.
3. [Dihydrolipoyllysine-residue acetyltransferase] S-acetyldihydrolipoyllysine <=> Acetyl-CoA + Enzyme N6-(dihydrolipoyl)lysine. Acetyl-CoA + Enzyme N6-(dihydrolipoyl)lysine <=> CoA + [Dihydrolipoyllysine-residue acetyltransferase] S-acetyldihydrolipoyllysine (R02569, EC 2.3.1.12). Catalysed by pyruvate dehydrogenase E2 component (dihydrolipoyllysine-residue acetyltransferase): BE73_04110.
Alternative to steps 1-3: Pyruvate => Acetyl-CoA. Pyruvate + CoA + NAD+ <=> Acetyl-CoA + CO2 + NADH + H+ (R00209, EC 1.2.1.104). Catalysed by pyruvate dehydrogenase E1 component: aceE; dihydrolipoyl dehydrogenase: BE73_04120, BE73_08210; pyruvate dehydrogenase E2 component (dihydrolipoyllysine-residue acetyltransferase): BE73_04110.
4. Enzyme N6-(dihydrolipoyl)lysine <=> Enzyme N6-(lipoyl)lysine. Enzyme N6-(dihydrolipoyl)lysine + NAD+ <=> Enzyme N6-(lipoyl)lysine + NADH + H+ (R07618, EC 1.8.1.4). Catalysed by dihydrolipoyl dehydrogenase: BE73_04120, BE73_08210.

## CAM (Crassulacean acid metabolism), dark (module M00168, complete in this genome)
1. Phosphoenolpyruvate + CO2 => Oxaloacetate. Orthophosphate + Oxaloacetate <=> H2O + Phosphoenolpyruvate + CO2 (R00345, EC 4.1.1.31). Catalysed by phosphoenolpyruvate carboxylase: BE73_20020.
2. Oxaloacetate <=> (S)-Malate. (S)-Malate + NAD+ <=> Oxaloacetate + NADH + H+ (R00342, EC 1.1.1.37). Catalysed by malate dehydrogenase: BE73_19095.

## Further reactions
(S)-Malate <=> Pyruvate + CO2. (S)-Malate + NADP+ <=> Pyruvate + CO2 + NADPH + H+ (R00216, EC 1.1.1.40). Catalysed by malate dehydrogenase (oxaloacetate-decarboxylating)(NADP+): BE73_17700.
Pyruvate <=> Phosphoenolpyruvate. ATP + Pyruvate + H2O <=> AMP + Phosphoenolpyruvate + Orthophosphate (R00199, EC 2.7.9.2). Catalysed by pyruvate, water dikinase: BE73_12865.
Phosphoenolpyruvate => Pyruvate. ATP + Pyruvate <=> ADP + Phosphoenolpyruvate (R00200, EC 2.7.1.40). Catalysed by pyruvate kinase: BE73_18055.
Acetyl phosphate => Acetate. Acetyl phosphate + H2O <=> Acetate + Orthophosphate (R00317, EC 3.6.1.7). Catalysed by acylphosphatase: BE73_19445.
Acetate <=> Acetyl adenylate. ATP + Acetate <=> Diphosphate + Acetyl adenylate (R00316, EC 6.2.1.1). Catalysed by acetyl-CoA synthetase: BE73_22570.
Acetyl adenylate <=> Acetyl-CoA. Acetyl adenylate + CoA <=> AMP + Acetyl-CoA (R00236, EC 6.2.1.1). Catalysed by acetyl-CoA synthetase: BE73_22570.
Acetyl-CoA => Acetoacetyl-CoA. 2 Acetyl-CoA <=> CoA + Acetoacetyl-CoA (R00238, EC 2.3.1.9). Catalysed by acetyl-CoA C-acetyltransferase: BE73_07005, BE73_22880.
Pyruvate => Acetate. Pyruvate + Ubiquinone + H2O <=> Acetate + Ubiquinol + CO2 (R03145, EC 1.2.5.1). Catalysed by pyruvate dehydrogenase (quinone): BE73_22820.
Acetyl-CoA => Malonyl-CoA. ATP + Acetyl-CoA + HCO3- <=> ADP + Orthophosphate + Malonyl-CoA (R00742, EC 6.4.1.2). Catalysed by acetyl-CoA carboxylase, biotin carboxylase subunit: BE73_02655; acetyl-CoA carboxylase carboxyl transferase subunit alpha: BE73_07320; acetyl-CoA carboxylase carboxyl transferase subunit beta: BE73_14610.
Acetyl-CoA => alpha-Isopropylmalate. alpha-Isopropylmalate + CoA <=> Acetyl-CoA + 3-Methyl-2-oxobutanoic acid + H2O (R01213, EC 2.3.3.13). Catalysed by 2-isopropylmalate synthase: BE73_17615.
Phosphoenolpyruvate => Pyruvate. Nucleoside triphosphate + Pyruvate <=> NDP + Phosphoenolpyruvate (R02320, EC 2.7.1.40). Catalysed by pyruvate kinase: BE73_18055.
(S)-Malate <=> Fumarate. (S)-Malate <=> Fumarate + H2O (R01082, EC 4.2.1.2). Catalysed by fumarate hydratase, class I: BE73_07665; fumarate hydratase, class II: aspA (BE73_08260).
(S)-Lactate => Pyruvate. (S)-Lactate + 2 Ferricytochrome c <=> Pyruvate + 2 Ferrocytochrome c + 2 H+ (R00196, EC 1.1.2.3). Catalysed by L-lactate dehydrogenase (cytochrome): lldD (BE73_23575).
Ethanol <=> Acetaldehyde. Ethanol + NADP+ <=> Acetaldehyde + NADPH + H+ (R00746, EC 1.1.1.2). Catalysed by alcohol dehydrogenase (NADP+): BE73_00110.
Acetaldehyde <=> Acetate. Acetaldehyde + NAD+ + H2O <=> Acetate + NADH + H+ (R00710, EC 1.2.1.3). Catalysed by aldehyde dehydrogenase (NAD+): BE73_19725.
Ethanol <=> Acetaldehyde. Ethanol + NAD+ <=> Acetaldehyde + NADH + H+ (R00754, EC 1.1.1.1). Catalysed by S-(hydroxymethyl)glutathione dehydrogenase / alcohol dehydrogenase: BE73_20415; alcohol dehydrogenase, propanol-preferring: BE73_15275.
(R)-S-Lactoylglutathione => (R)-Lactate. (R)-S-Lactoylglutathione + H2O <=> Glutathione + (R)-Lactate (R01736, EC 3.1.2.6). Catalysed by hydroxyacylglutathione hydrolase: BE73_18745.
(R)-S-Lactoylglutathione <=> Methylglyoxal. (R)-S-Lactoylglutathione <=> Glutathione + Methylglyoxal (R02530, EC 4.4.1.5). Catalysed by lactoylglutathione lyase: BE73_04225.

## Other genes on the map
BE73_14660: 2-hydroxyacid dehydrogenase [K00090; EC 1.1.1.79, 1.1.1.81, 1.1.1.215]

## Modules complete in this genome
CAM (Crassulacean acid metabolism), dark (M00168)
Pyruvate oxidation, pyruvate => acetyl-CoA (M00307)
